# Biosynthesis of secondary metabolites - Desulfovibrio piger
KEGG pathway dpg01110
Organism: Desulfovibrio piger (Prokaryotes > Bacteria > Thermodesulfobacteriota > Desulfovibrio)
Genes are placed on KEGG's reference pathway by orthology. The organism may not use every step.
Only part of this genome's gene assignments is listed here.
Class: Pathway map

Valine/isoleucine biosynthesis, pyruvate => valine / 2-oxobutanoate => isoleucine (module M00019, complete in this genome)
1) Pyruvate <=> (S)-2-Acetolactate. (S)-2-Acetolactate + CO2 <=> 2 Pyruvate (R00226, EC 2.2.1.6). Catalysed by acetolactate synthase I/II/III large subunit: DESPIGER_1224.
2) (S)-2-Acetolactate <=> 3-Hydroxy-3-methyl-2-oxobutanoic acid. Reaction R05071.
3) 3-Hydroxy-3-methyl-2-oxobutanoic acid <=> (R)-2,3-Dihydroxy-3-methylbutanoate. Reaction R04440.
4) (R)-2,3-Dihydroxy-3-methylbutanoate <=> 3-Methyl-2-oxobutanoic acid. (R)-2,3-Dihydroxy-3-methylbutanoate <=> 3-Methyl-2-oxobutanoic acid + H2O (R04441, EC 4.2.1.9). Catalysed by dihydroxy-acid dehydratase: DESPIGER_1670.
5) 3-Methyl-2-oxobutanoic acid <=> L-Valine. L-Valine + 2-Oxoglutarate <=> 3-Methyl-2-oxobutanoic acid + L-Glutamate (R01214, EC 2.6.1.42). Catalysed by branched-chain amino acid aminotransferase: DESPIGER_2015.
6) New starting compound: 2-Oxobutanoate <=> (S)-2-Aceto-2-hydroxybutanoate. Pyruvate + 2-Oxobutanoate <=> (S)-2-Aceto-2-hydroxybutanoate + CO2 (R08648, EC 2.2.1.6). Catalysed by acetolactate synthase I/II/III large subunit: DESPIGER_1224.
7) (S)-2-Aceto-2-hydroxybutanoate <=> (R)-3-Hydroxy-3-methyl-2-oxopentanoate. Reaction R05069.
8) (R)-3-Hydroxy-3-methyl-2-oxopentanoate <=> (R)-2,3-Dihydroxy-3-methylpentanoate. Reaction R05068.
9) (R)-2,3-Dihydroxy-3-methylpentanoate <=> (S)-3-Methyl-2-oxopentanoic acid. (R)-2,3-Dihydroxy-3-methylpentanoate <=> (S)-3-Methyl-2-oxopentanoic acid + H2O (R05070, EC 4.2.1.9). Catalysed by dihydroxy-acid dehydratase: DESPIGER_1670.
10) (S)-3-Methyl-2-oxopentanoic acid <=> L-Isoleucine. L-Isoleucine + 2-Oxoglutarate <=> (S)-3-Methyl-2-oxopentanoic acid + L-Glutamate (R02199, EC 2.6.1.42). Catalysed by branched-chain amino acid aminotransferase: DESPIGER_2015.

Tryptophan biosynthesis, chorismate => tryptophan (module M00023, complete in this genome)
1) Chorismate <=> Anthranilate. Chorismate + Ammonia <=> Anthranilate + Pyruvate + H2O (R00985, EC 4.1.3.27). Catalysed by anthranilate synthase component I: DESPIGER_0489. Alternatively: Chorismate + L-Glutamine <=> Anthranilate + Pyruvate + L-Glutamate (R00986, EC 4.1.3.27). Catalysed by anthranilate synthase component I: DESPIGER_0489.
2) Anthranilate <=> N-(5-Phospho-D-ribosyl)anthranilate. Reaction R01073.
3) N-(5-Phospho-D-ribosyl)anthranilate <=> 1-(2-Carboxyphenylamino)-1-deoxy-D-ribulose 5-phosphate. Reaction R03509.
4) 1-(2-Carboxyphenylamino)-1-deoxy-D-ribulose 5-phosphate <=> Indoleglycerol phosphate. Reaction R03508.
5) Indoleglycerol phosphate <=> L-Tryptophan. L-Serine + Indoleglycerol phosphate <=> L-Tryptophan + D-Glyceraldehyde 3-phosphate + H2O (R02722, EC 4.2.1.20). Catalysed by tryptophan synthase alpha chain: DESPIGER_0494.

Heme biosynthesis, archaea, siroheme => heme (module M00847, complete in this genome)
1) Siroheme <=> 12,18-Didecarboxysiroheme. Reaction R12000.
2) 12,18-Didecarboxysiroheme <=> Fe-coproporphyrin III (R12001). Catalysed by Fe-coproporphyrin III synthase: DESPIGER_1622.
3) Fe-coproporphyrin III <=> Heme. Fe-coproporphyrin III + 2 S-Adenosyl-L-methionine <=> Heme + 2 CO2 + 2 5'-Deoxyadenosine + 2 L-Methionine (R12002, EC 1.3.98.6). Catalysed by AdoMet-dependent heme synthase: DESPIGER_1625.

Riboflavin biosynthesis, plants and bacteria, GTP => riboflavin/FMN/FAD (module M00125, partly present)
1) GTP <=> 2,5-Diamino-6-(5-phospho-D-ribosylamino)pyrimidin-4(3H)-one. GTP + 4 H2O <=> Formate + 2,5-Diamino-6-(5-phospho-D-ribosylamino)pyrimidin-4(3H)-one + 2 Orthophosphate (R00425, EC 3.5.4.25). Catalysed by 3,4-dihydroxy 2-butanone 4-phosphate synthase / GTP cyclohydrolase II: DESPIGER_2274.
2) 2,5-Diamino-6-(5-phospho-D-ribosylamino)pyrimidin-4(3H)-one <=> 5-Amino-6-(5'-phosphoribosylamino)uracil. 2,5-Diamino-6-(5-phospho-D-ribosylamino)pyrimidin-4(3H)-one + H2O <=> 5-Amino-6-(5'-phosphoribosylamino)uracil + Ammonia (R03459, EC 3.5.4.26). Catalysed by diaminohydroxyphosphoribosylaminopyrimidine deaminase / 5-amino-6-(5-phosphoribosylamino)uracil reductase: DESPIGER_1075.
3) 5-Amino-6-(5'-phosphoribosylamino)uracil <=> 5-Amino-6-(5'-phospho-D-ribitylamino)uracil. 5-Amino-6-(5'-phospho-D-ribitylamino)uracil + NADP+ <=> 5-Amino-6-(5'-phosphoribosylamino)uracil + NADPH + H+ (R03458, EC 1.1.1.193). Catalysed by diaminohydroxyphosphoribosylaminopyrimidine deaminase / 5-amino-6-(5-phosphoribosylamino)uracil reductase: DESPIGER_1075.
4) 5-Amino-6-(5'-phospho-D-ribitylamino)uracil <=> 5-Amino-6-(1-D-ribitylamino)uracil. Reaction R07280.
5) New starting compound: D-Ribulose 5-phosphate <=> L-3,4-Dihydroxybutan-2-one 4-phosphate. D-Ribulose 5-phosphate <=> L-3,4-Dihydroxybutan-2-one 4-phosphate + Formate (R07281, EC 4.1.99.12). Catalysed by 3,4-dihydroxy 2-butanone 4-phosphate synthase: DESPIGER_1897; 3,4-dihydroxy 2-butanone 4-phosphate synthase / GTP cyclohydrolase II: DESPIGER_2274.
6) 5-Amino-6-(1-D-ribitylamino)uracil + L-3,4-Dihydroxybutan-2-one 4-phosphate <=> 6,7-Dimethyl-8-(D-ribityl)lumazine. 5-Amino-6-(1-D-ribitylamino)uracil + L-3,4-Dihydroxybutan-2-one 4-phosphate <=> 6,7-Dimethyl-8-(D-ribityl)lumazine + 2 H2O + Orthophosphate (R04457, EC 2.5.1.78). Catalysed by 6,7-dimethyl-8-ribityllumazine synthase: DESPIGER_1077.
7) 6,7-Dimethyl-8-(D-ribityl)lumazine <=> Riboflavin. 2 6,7-Dimethyl-8-(D-ribityl)lumazine <=> Riboflavin + 5-Amino-6-(1-D-ribitylamino)uracil (R00066, EC 2.5.1.9). Catalysed by riboflavin synthase: DESPIGER_1076.
8) Riboflavin <=> FMN. ATP + Riboflavin <=> ADP + FMN (R00549, EC 2.7.1.26). Catalysed by riboflavin kinase / FMN adenylyltransferase: DESPIGER_2200.
9) FMN <=> FAD. ATP + FMN <=> Diphosphate + FAD (R00161, EC 2.7.7.2). Catalysed by riboflavin kinase / FMN adenylyltransferase: DESPIGER_2200.

C10-C20 isoprenoid biosynthesis, bacteria (module M00364, partly present)
1) Dimethylallyl diphosphate + Isopentenyl diphosphate <=> Geranyl diphosphate. Dimethylallyl diphosphate + Isopentenyl diphosphate <=> Diphosphate + Geranyl diphosphate (R01658, EC 2.5.1.1). Catalysed by geranylgeranyl diphosphate synthase, type II: DESPIGER_0523.
2) Geranyl diphosphate + Isopentenyl diphosphate <=> trans,trans-Farnesyl diphosphate. Geranyl diphosphate + Isopentenyl diphosphate <=> Diphosphate + trans,trans-Farnesyl diphosphate (R02003, EC 2.5.1.10). Catalysed by geranylgeranyl diphosphate synthase, type II: DESPIGER_0523.
3) trans,trans-Farnesyl diphosphate + Isopentenyl diphosphate <=> Geranylgeranyl diphosphate. trans,trans-Farnesyl diphosphate + Isopentenyl diphosphate <=> Diphosphate + Geranylgeranyl diphosphate (R02061, EC 2.5.1.29). Catalysed by geranylgeranyl diphosphate synthase, type II: DESPIGER_0523.

Further reactions
  trans-Anhydromevalonate 5-phosphate <=> Isopentenyl phosphate. trans-Anhydromevalonate 5-phosphate <=> Isopentenyl phosphate + CO2 (R12895, EC 4.1.1.126). Catalysed by flavin prenyltransferase: DESPIGER_0993, DESPIGER_1186.
  Phosphoribosyl-AMP <=> 5-(5-Phospho-D-ribosylaminoformimino)-1-(5-phosphoribosyl)-imidazole-4-carboxamide. Phosphoribosyl-AMP + H2O <=> 5-(5-Phospho-D-ribosylaminoformimino)-1-(5-phosphoribosyl)-imidazole-4-carboxamide (R04037, EC 3.5.4.19). Catalysed by phosphoribosyl-AMP cyclohydrolase: DESPIGER_2197.
  N-(5'-Phospho-D-1'-ribulosylformimino)-5-amino-1-(5''-phospho-D-ribosyl)-4-imidazolecarboxamide <=> D-erythro-1-(Imidazol-4-yl)glycerol 3-phosphate. N-(5'-Phospho-D-1'-ribulosylformimino)-5-amino-1-(5''-phospho-D-ribosyl)-4-imidazolecarboxamide + L-Glutamine <=> D-erythro-1-(Imidazol-4-yl)glycerol 3-phosphate + 1-(5'-Phosphoribosyl)-5-amino-4-imidazolecarboxamide + L-Glutamate (R04558, EC 4.3.2.10). Catalysed by imidazole glycerol-phosphate synthase subunit HisF: DESPIGER_1964.
  L-Histidinol phosphate <=> L-Histidinol. L-Histidinol phosphate + H2O <=> L-Histidinol + Orthophosphate (R03013, EC 3.1.3.15). Catalysed by histidinol-phosphatase (PHP family): DESPIGER_2212.
  Hydroxymethylbilane <=> Uroporphyrinogen III. Hydroxymethylbilane <=> Uroporphyrinogen III + H2O (R03165, EC 4.2.1.75). Catalysed by uroporphyrinogen III methyltransferase / synthase: DESPIGER_2025.
  Glycolate + Oxygen <=> Glyoxylate + Hydrogen peroxide (R00475, EC 1.1.3.15). Catalysed by glycolate dehydrogenase FAD-linked subunit: DESPIGER_2283.
  Hydrogen peroxide <=> Oxygen. 2 Hydrogen peroxide <=> Oxygen + 2 H2O (R00009, EC 1.11.1.6). Catalysed by catalase: DESPIGER_2581.
  Hydroxypyruvate <=> D-Glycerate. D-Glycerate + NAD+ <=> Hydroxypyruvate + NADH + H+ (R01388, EC 1.1.1.29). Catalysed by glycerate dehydrogenase: DESPIGER_1468.
  Glycine <=> Ammonia. Glycine + Tetrahydrofolate + NAD+ <=> 5,10-Methylenetetrahydrofolate + Ammonia + CO2 + NADH + H+ (R01221, EC 1.4.1.27). Catalysed by dihydrolipoyl dehydrogenase: DESPIGER_0511.
  4-Hydroxy-3-polyprenylbenzoate <=> 2-Polyprenylphenol. 2-Polyprenylphenol + CO2 <=> 4-Hydroxy-3-polyprenylbenzoate (R04985, EC 4.1.1.98). Catalysed by 4-hydroxy-3-polyprenylbenzoate decarboxylase: DESPIGER_1206; flavin prenyltransferase: DESPIGER_0993, DESPIGER_1186.
  Uroporphyrinogen III <=> Precorrin 2. 2 S-Adenosyl-L-methionine + Uroporphyrinogen III <=> 2 S-Adenosyl-L-homocysteine + Precorrin 2 (R03194, EC 2.1.1.107). Catalysed by uroporphyrinogen III methyltransferase / synthase: DESPIGER_2025.
  Anthraniloyl-CoA <=> 2-Methylquinolin-4-ol. Anthraniloyl-CoA + 2 Malonyl-CoA <=> 2-Methylquinolin-4-ol + 3 CO2 + 3 CoA (R12049, EC 2.3.1.-). Catalysed by acyl carrier protein: DESPIGER_1071.
  Indoleglycerol phosphate <=> Indole. Indoleglycerol phosphate <=> Indole + D-Glyceraldehyde 3-phosphate (R02340, EC 4.2.1.20). Catalysed by tryptophan synthase alpha chain: DESPIGER_0494.
  4-Phospho-L-aspartate <=> L-Aspartate 4-semialdehyde. L-Aspartate 4-semialdehyde + Orthophosphate + NADP+ <=> 4-Phospho-L-aspartate + NADPH + H+ (R02291, EC 1.2.1.11). Catalysed by aspartate-semialdehyde dehydrogenase: DESPIGER_2014.
  LL-2,6-Diaminoheptanedioate <=> meso-2,6-Diaminoheptanedioate (R02735, EC 5.1.1.7). Catalysed by diaminopimelate epimerase: DESPIGER_0349.
  meso-2,6-Diaminoheptanedioate <=> L-Lysine. meso-2,6-Diaminoheptanedioate <=> L-Lysine + CO2 (R00451, EC 4.1.1.20). Catalysed by diaminopimelate decarboxylase: DESPIGER_0485.
  Acetyl-CoA + Oxaloacetate <=> Citrate. Citrate + CoA <=> Acetyl-CoA + H2O + Oxaloacetate (R00351, EC 2.3.3.3). Catalysed by citrate (Re)-synthase: DESPIGER_1798.
  L-Glutamine <=> Carbamoyl phosphate. 2 ATP + L-Glutamine + HCO3- + H2O <=> 2 ADP + Orthophosphate + L-Glutamate + Carbamoyl phosphate (R00575, EC 6.3.5.5). Catalysed by carbamoyl-phosphate synthase large subunit: DESPIGER_0997; carbamoyl-phosphate synthase small subunit: DESPIGER_0996.
  (R)-Pantoate + beta-Alanine <=> Pantothenate. ATP + (R)-Pantoate + beta-Alanine <=> AMP + Diphosphate + Pantothenate (R02473, EC 6.3.2.1). Catalysed by pantoate--beta-alanine ligase: DESPIGER_1910.
  dTDP-4-oxo-6-deoxy-D-glucose <=> dTDP-4-dehydro-beta-L-rhamnose (R06514, EC 5.1.3.13). Catalysed by dTDP-4-dehydrorhamnose 3,5-epimerase: DESPIGER_0325, DESPIGER_2325.
  Chorismate <=> Prephenate (R01715, EC 5.4.99.5). Catalysed by chorismate mutase / prephenate dehydratase: DESPIGER_2216.
  Prephenate <=> Phenylpyruvate. Prephenate <=> Phenylpyruvate + H2O + CO2 (R01373, EC 4.2.1.51). Catalysed by chorismate mutase / prephenate dehydratase: DESPIGER_2216.
  3-Methyl-2-oxobutanoic acid + Acetyl-CoA <=> alpha-Isopropylmalate. alpha-Isopropylmalate + CoA <=> Acetyl-CoA + 3-Methyl-2-oxobutanoic acid + H2O (R01213, EC 2.3.3.13). Catalysed by 2-isopropylmalate synthase: DESPIGER_1549.
  L-Arogenate <=> L-Phenylalanine. L-Arogenate <=> L-Phenylalanine + H2O + CO2 (R00691, EC 4.2.1.51). Catalysed by chorismate mutase / prephenate dehydratase: DESPIGER_2216.
  O-Acetyl-L-serine + Hydrogen sulfide <=> L-Cysteine. O-Acetyl-L-serine + Hydrogen sulfide <=> L-Cysteine + Acetate (R00897, EC 2.5.1.47). Catalysed by cysteine synthase: DESPIGER_1687.
  trans,trans-Farnesyl diphosphate <=> di-trans,poly-cis-Undecaprenyl diphosphate. trans,trans-Farnesyl diphosphate + 8 Isopentenyl diphosphate <=> di-trans,poly-cis-Undecaprenyl diphosphate + 8 Diphosphate (R06447, EC 2.5.1.31). Catalysed by undecaprenyl diphosphate synthase: DESPIGER_2229.
  trans,trans-Farnesyl diphosphate <=> all-trans-Octaprenyl diphosphate. trans,trans-Farnesyl diphosphate + 5 Isopentenyl diphosphate <=> all-trans-Octaprenyl diphosphate + 5 Diphosphate (R09248, EC 2.5.1.90). Catalysed by octaprenyl-diphosphate synthase: DESPIGER_1541.
  Acyl-carrier protein + Malonyl-CoA <=> Malonyl-[acyl-carrier protein]. Malonyl-CoA + Acyl-carrier protein <=> CoA + Malonyl-[acyl-carrier protein] (R01626, EC 2.3.1.39). Catalysed by [acyl-carrier-protein] S-malonyltransferase: DESPIGER_1212.
  Acetyl-CoA <=> Malonyl-CoA. ATP + Acetyl-CoA + HCO3- <=> ADP + Orthophosphate + Malonyl-CoA (R00742, EC 6.4.1.2). Catalysed by acetyl-CoA carboxylase carboxyl transferase subunit alpha: DESPIGER_2177.
  Malonyl-CoA <=> Dodecanoyl-[acyl-carrier protein]. Malonyl-CoA + Acetyl-CoA <=> Dodecanoyl-[acyl-carrier protein] (R11671). Catalysed by 3-oxoacyl-[acyl-carrier protein] reductase: DESPIGER_1070, DESPIGER_2400; enoyl-[acyl-carrier protein] reductase I: DESPIGER_0099; [acyl-carrier-protein] S-malonyltransferase: DESPIGER_1212.
  Pyruvate <=> Acetyl-CoA. Pyruvate + CoA + NAD+ <=> Acetyl-CoA + CO2 + NADH + H+ (R00209, EC 1.2.1.104). Catalysed by dihydrolipoyl dehydrogenase: DESPIGER_0511.
  Pyruvate <=> Acetyl-CoA. 2 Reduced ferredoxin + Acetyl-CoA + CO2 + 2 H+ <=> 2 Oxidized ferredoxin + Pyruvate + CoA (R01196, EC 1.2.7.1, 1.2.7.11). Catalysed by 2-oxoglutarate/2-oxoacid ferredoxin oxidoreductase subunit alpha: DESPIGER_1178; 2-oxoglutarate/2-oxoacid ferredoxin oxidoreductase subunit beta: DESPIGER_1179, DESPIGER_2061; pyruvate-ferredoxin/flavodoxin oxidoreductase: DESPIGER_2114.
  4-Coumarate <=> 4-Hydroxystyrene. 4-Coumarate <=> 4-Hydroxystyrene + CO2 (R02952, EC 4.1.1.102). Catalysed by flavin prenyltransferase: DESPIGER_0993, DESPIGER_1186.
  Chorismate <=> 3-[(1-Carboxyvinyl)oxy]benzoate. Chorismate <=> 3-[(1-Carboxyvinyl)oxy]benzoate + H2O (R10666, EC 4.2.1.151). Catalysed by chorismate dehydratase: DESPIGER_2579.
  2-Oxoglutarate <=> Succinyl-CoA. 2 Reduced ferredoxin + Succinyl-CoA + CO2 + 2 H+ <=> 2 Oxidized ferredoxin + 2-Oxoglutarate + CoA (R01197, EC 1.2.7.11, 1.2.7.3). Catalysed by 2-oxoglutarate/2-oxoacid ferredoxin oxidoreductase subunit alpha: DESPIGER_1178; 2-oxoglutarate/2-oxoacid ferredoxin oxidoreductase subunit beta: DESPIGER_1179, DESPIGER_2061.
  2-Oxoglutarate <=> Succinyl-CoA. 2-Oxoglutarate + CoA + NAD+ <=> Succinyl-CoA + CO2 + NADH + H+ (R08549, EC 1.2.1.105). Catalysed by dihydrolipoyl dehydrogenase: DESPIGER_0511.
  3-Phospho-D-glycerate <=> 3-Phospho-D-glyceroyl phosphate. ATP + 3-Phospho-D-glycerate <=> ADP + 3-Phospho-D-glyceroyl phosphate (R01512, EC 2.7.2.3). Catalysed by phosphoglycerate kinase: DESPIGER_2342.
  L-Serine <=> Pyruvate. L-Serine <=> Pyruvate + Ammonia (R00220, EC 4.3.1.17). Catalysed by L-serine dehydratase: DESPIGER_1649.
  2-Oxo-5-methylthiopentanoic acid <=> Homomethionine. 2-Oxo-5-methylthiopentanoic acid + L-Amino acid <=> Homomethionine + 2-Oxo acid (R08622, EC 2.6.1.-). Catalysed by branched-chain amino acid aminotransferase: DESPIGER_2015.
  Ammonia <=> L-Glutamine. L-Glutamine + H2O <=> L-Glutamate + Ammonia (R00256, EC 3.5.1.2, 6.3.5.5). Catalysed by carbamoyl-phosphate synthase large subunit: DESPIGER_0997; carbamoyl-phosphate synthase small subunit: DESPIGER_0996; phosphoribosylformylglycinamidine synthase subunit PurQ / glutaminase: DESPIGER_0287.
  ADP <=> ATP. ATP + NDP <=> ADP + Nucleoside triphosphate (R00331, EC 2.7.4.6). Catalysed by nucleoside-diphosphate kinase: DESPIGER_0707.
  sn-Glycerol 3-phosphate <=> Glycerone phosphate. sn-Glycerol 3-phosphate + FAD <=> Glycerone phosphate + FADH2 (R00848, EC 1.1.5.3). Catalysed by glycerol-3-phosphate dehydrogenase subunit C: DESPIGER_0673.
  D-Fructose 1,6-bisphosphate <=> Glycerone phosphate + D-Glyceraldehyde 3-phosphate (R01068, EC 4.1.2.13). Catalysed by fructose-bisphosphate aldolase / 2-amino-3,7-dideoxy-D-threo-hept-6-ulosonate synthase: DESPIGER_2218.
  L-Aspartate 4-semialdehyde + 6-Deoxy-5-ketofructose 1-phosphate <=> 2-Amino-3,7-dideoxy-D-threo-hept-6-ulosonic acid. L-Aspartate 4-semialdehyde + 6-Deoxy-5-ketofructose 1-phosphate <=> 2-Amino-3,7-dideoxy-D-threo-hept-6-ulosonic acid + Hydroxypyruvaldehyde phosphate (R08568, EC 2.2.1.10). Catalysed by fructose-bisphosphate aldolase / 2-amino-3,7-dideoxy-D-threo-hept-6-ulosonate synthase: DESPIGER_2218.
  2-Amino-3,7-dideoxy-D-threo-hept-6-ulosonic acid <=> 3-Dehydroquinate. 2-Amino-3,7-dideoxy-D-threo-hept-6-ulosonic acid + H2O + NAD+ <=> 3-Dehydroquinate + Ammonia + NADH + H+ (R08569, EC 1.4.1.24). Catalysed by 3-dehydroquinate synthase II: DESPIGER_2217.
  2-Oxoadipate <=> Glutaryl-CoA. 2-Oxoadipate + CoA + NAD+ <=> Glutaryl-CoA + CO2 + NADH + H+ (R01933, EC 1.2.1.-). Catalysed by dihydrolipoyl dehydrogenase: DESPIGER_0511.
  Indole <=> L-Tryptophan. L-Serine + Indole <=> L-Tryptophan + H2O (R00674, EC 4.2.1.20). Catalysed by tryptophan synthase alpha chain: DESPIGER_0494.
  Agmatine <=> Putrescine. Agmatine + H2O <=> Putrescine + Urea (R01157, EC 3.5.3.11). Catalysed by agmatinase: DESPIGER_1683.
  N1-[(S)-3-amino-3-carboxypropyl]agmatine <=> N1-(3-Aminopropyl)agmatine. N1-[(S)-3-amino-3-carboxypropyl]agmatine <=> N1-(3-Aminopropyl)agmatine + CO2 (R13284, EC 4.1.1.127). Catalysed by carboxyaminopropylagmatine decarboxylase: DESPIGER_1922.
  (S)-Malate <=> Fumarate. (S)-Malate <=> Fumarate + H2O (R01082, EC 4.2.1.2). Catalysed by fumarate hydratase subunit alpha: DESPIGER_0271; fumarate hydratase subunit beta: DESPIGER_0272.
  D-Glucose 6-phosphate <=> D-Glucose. ATP + D-Glucose <=> ADP + D-Glucose 6-phosphate (R00299, EC 2.7.1.2). Catalysed by glucokinase: DESPIGER_0852.
  Starch <=> D-Glucose 1-phosphate. Starch + Orthophosphate <=> Amylose + D-Glucose 1-phosphate (R02111, EC 2.4.1.1). Catalysed by glycogen phosphorylase/synthase: DESPIGER_0838.
  Starch <=> Maltose + Dextrin. Starch <=> Dextrin + Maltose (R02112, EC 3.2.1.1). Catalysed by alpha-amylase: DESPIGER_0837.
  Maltodextrin <=> Maltose. Maltodextrin + H2O <=> Maltose (R11262, EC 3.2.1.1). Catalysed by alpha-amylase: DESPIGER_0837.
  AMP <=> ADP. ATP + AMP <=> 2 ADP (R00127, EC 2.7.4.3). Catalysed by adenylate kinase: DESPIGER_1256.
  Xanthosine 5'-phosphate <=> Xanthosine. Xanthosine 5'-phosphate + H2O <=> Xanthosine + Orthophosphate (R02719, EC 3.1.3.5). Catalysed by 5'/3'-nucleotidase: DESPIGER_1837; 5'-nucleotidase / UDP-sugar diphosphatase: DESPIGER_0421.
  Xanthosine <=> Xanthine. Xanthosine + Orthophosphate <=> Xanthine + alpha-D-Ribose 1-phosphate (R02297, EC 2.4.2.1). Catalysed by purine-nucleoside phosphorylase: DESPIGER_2180.
  L-Leucine <=> 4-Methyl-2-oxopentanoate. L-Leucine + 2-Oxoglutarate <=> 4-Methyl-2-oxopentanoate + L-Glutamate (R01090, EC 2.6.1.42). Catalysed by branched-chain amino acid aminotransferase: DESPIGER_2015.
  beta-D-Glucose <=> beta-D-Glucose 6-phosphate. ATP + beta-D-Glucose <=> ADP + beta-D-Glucose 6-phosphate (R01600, EC 2.7.1.2). Catalysed by glucokinase: DESPIGER_0852.
  alpha-D-Glucose <=> alpha-D-Glucose 6-phosphate. ATP + alpha-D-Glucose <=> ADP + alpha-D-Glucose 6-phosphate (R01786, EC 2.7.1.2). Catalysed by glucokinase: DESPIGER_0852.
  N-Acetylornithine <=> N-Acetyl-L-glutamate 5-semialdehyde. N-Acetylornithine + 2-Oxoglutarate <=> N-Acetyl-L-glutamate 5-semialdehyde + L-Glutamate (R02283, EC 2.6.1.11). Catalysed by acetylornithine/N-succinyldiaminopimelate aminotransferase: DESPIGER_2358.
  5'-Phosphoribosyl-N-formylglycinamide <=> 2-(Formamido)-N1-(5'-phosphoribosyl)acetamidine. ATP + 5'-Phosphoribosyl-N-formylglycinamide + L-Glutamine + H2O <=> ADP + Orthophosphate + 2-(Formamido)-N1-(5'-phosphoribosyl)acetamidine + L-Glutamate (R04463, EC 6.3.5.3). Catalysed by phosphoribosylformylglycinamidine synthase subunit PurQ / glutaminase: DESPIGER_0287.
  UDP-glucose <=> Amylose. UDP-glucose + Amylose <=> UDP + Amylose (R00292, EC 2.4.1.11). Catalysed by glycogen phosphorylase/synthase: DESPIGER_0838.
  Enzyme N6-(dihydrolipoyl)lysine + NAD+ <=> Enzyme N6-(lipoyl)lysine + NADH + H+ (R07618, EC 1.8.1.4). Catalysed by dihydrolipoyl dehydrogenase: DESPIGER_0511.

Modules complete in this genome
  Lysine biosynthesis, DAP aminotransferase pathway, aspartate => lysine (M00527)
  Valine/isoleucine biosynthesis, pyruvate => valine / 2-oxobutanoate => isoleucine (M00019)
  Cysteine biosynthesis, serine => cysteine (M00021)
  Tryptophan biosynthesis, chorismate => tryptophan (M00023)
  Leucine biosynthesis, 2-oxoisovalerate => 2-oxoisocaproate (M00432)
  Heme biosynthesis, archaea, siroheme => heme (M00847)
  dTDP-L-Rha biosynthesis, Glc-1P => dTDP-L-Rha (M00793)
